Cardiolipin Biosynthesis CL(22:6(4Z,7Z,10Z,13Z,16Z,19Z)/22:6(4Z,7Z,10Z,13Z,16Z,19Z)/14:0/20:4(5Z,8Z,11Z,14Z)) (SMP0287897)

Organism: Homo sapiens
Category: Metabolite Pathway / Metabolic

Summary
Cardiolipin (CL) is an important component of the inner mitochondrial membrane where it constitutes about 20% of the total lipid composition. It is essential for the optimal function of numerous enzymes that are involved in mitochondrial energy metabolism (Wikipedia). Cardiolipin biosynthesis occurs mainly in the mitochondria, but there also exists an alternative synthesis route for CDP-diacylglycerol that takes place in the endoplasmic reticulum. This second route may supplement this pathway. All membrane-localized enzymes are coloured dark green in the image. First, dihydroxyacetone phosphate (or glycerone phosphate) from glycolysis is used by the cytosolic enzyme glycerol-3-phosphate dehydrogenase [NAD(+)] to synthesize sn-glycerol 3-phosphate. Second, the mitochondrial outer membrane enzyme glycerol-3-phosphate acyltransferase esterifies an acyl-group to the sn-1 position of sn-glycerol 3-phosphate to form 1-acyl-sn-glycerol 3-phosphate (lysophosphatidic acid or LPA). Third, the enzyme 1-acyl-sn-glycerol-3-phosphate acyltransferase converts LPA into phosphatidic acid (PA or 1,2-diacyl-sn-glycerol 3-phosphate) by esterifying an acyl-group to the sn-2 position of the glycerol backbone. PA is then transferred to the inner mitochondrial membrane to continue cardiolipin synthesis. Fourth, magnesium-dependent phosphatidate cytidylyltransferase catalyzes the conversion of PA into CDP-diacylglycerol. Fifth, CDP-diacylglycerol--glycerol-3-phosphate 3-phosphatidyltransferase synthesizes phosphatidylglycerophosphate (PGP). Sixth, phosphatidylglycerophosphatase and protein-tyrosine phosphatase dephosphorylates PGP to form phosphatidylglycerol (PG). Last, cardiolipin synthase catalyzes the synthesis of cardiolipin by transferring a phosphatidyl group from a second CDP-diacylglycerol to PG. It requires a divalent metal cation cofactor.

Reactions among these elements
1. Dihydroxyacetone phosphate + NADH => Glycerol 3-phosphate + NAD; enzyme: Glycerol-3-phosphate dehydrogenase [NAD(+)], cytoplasmic (GPD1)
2. Docosahexaenoyl-CoA + Glycerol 3-phosphate => Coenzyme A + LysoPA(22:6(4Z,7Z,10Z,13Z,16Z,19Z)/0:0); enzyme: Glycerol-3-phosphate acyltransferase (GPAM)
3. LysoPA(22:6(4Z,7Z,10Z,13Z,16Z,19Z)/0:0) + Docosahexaenoyl-CoA => PA(22:6(4Z,7Z,10Z,13Z,16Z,19Z)/22:6(4Z,7Z,10Z,13Z,16Z,19Z)) + Coenzyme A; enzyme: 1-Acyl-sn-glycerol-3-phosphate acyltransferase epsilon (AGPAT5)
4. Cytidine triphosphate + PA(22:6(4Z,7Z,10Z,13Z,16Z,19Z)/22:6(4Z,7Z,10Z,13Z,16Z,19Z)) => Pyrophosphate + CDP-DG(22:6(4Z,7Z,10Z,13Z,16Z,19Z)/22:6(4Z,7Z,10Z,13Z,16Z,19Z)); enzyme: Phosphatidate cytidylyltransferase 2 (CDS2)
5. CDP-DG(22:6(4Z,7Z,10Z,13Z,16Z,19Z)/22:6(4Z,7Z,10Z,13Z,16Z,19Z)) + Glycerol 3-phosphate => PGP(22:6(4Z,7Z,10Z,13Z,16Z,19Z)/22:6(4Z,7Z,10Z,13Z,16Z,19Z)) + Cytidine monophosphate; enzyme: CDP-diacylglycerol--glycerol-3-phosphate 3-phosphatidyltransferase, mitochondrial (PGS1)

Proteins
Glycerol-3-phosphate dehydrogenase [NAD(+)], cytoplasmic (GPD1, P21695); 1-Acyl-sn-glycerol-3-phosphate acyltransferase epsilon (AGPAT5, Q9NUQ2); Phosphatidate cytidylyltransferase 2 (CDS2, O95674); CDP-diacylglycerol--glycerol-3-phosphate 3-phosphatidyltransferase, mitochondrial (PGS1, Q32NB8); Phosphatidylglycerophosphatase and protein-tyrosine phosphatase 1 (PTPMT1, Q8WUK0); Cardiolipin synthase (CRLS1, Q9UJA2); Glycerol-3-phosphate acyltransferase

Genes in the diagram
GPAM

Metabolites
CDP-DG(14:0/20:4(5Z,8Z,11Z,14Z)); CDP-DG(22:6(4Z,7Z,10Z,13Z,16Z,19Z)/22:6(4Z,7Z,10Z,13Z,16Z,19Z)); Coenzyme A; Cytidine monophosphate; Cytidine triphosphate; Dihydroxyacetone phosphate; Docosahexaenoyl-CoA; Glycerol 3-phosphate; Hydrogen Ion; LysoPA(22:6(4Z,7Z,10Z,13Z,16Z,19Z)/0:0); NAD; NADH; PA(22:6(4Z,7Z,10Z,13Z,16Z,19Z)/22:6(4Z,7Z,10Z,13Z,16Z,19Z)); PG(16:0/16:0); PGP(22:6(4Z,7Z,10Z,13Z,16Z,19Z)/22:6(4Z,7Z,10Z,13Z,16Z,19Z)); Phosphate; Pyrophosphate; Water

References
PMID 16678169, PMID 21173190, PMID 22409430, PMID 16460752, PMID 24549054, PMID 7772607, PMID 14702039, PMID 17974005